KBase model GCF_001484065.1: D-Glutamine and D-glutamate metabolism
Organism: Pannonibacter phragmitetus
3 reactions and 3 genes.
The model file names no subsystems; reactions are grouped by the subsystem or pathway that their identifiers have in BiGG, VMH, KEGG or MetaCyc, so a group may be only a fragment of its pathway.

reaction | equation | compartment | EC | gene rule | PMID
UDP-N-acetylmuramate:L-alanine ligase (ADP-forming) | ATP + L-Alanine + UDP-MurNAc => ADP + Phosphate + H+ + UDP-N-acetylmuramoyl-L-alanine | cytosol | 6.3.2.8 | APZ00_RS14375 | -
UDP-N-acetylmuramoyl-L-alanine:D-glutamate ligase(ADP-forming) | ATP + D-Glutamate + UDP-N-acetylmuramoyl-L-alanine => ADP + Phosphate + H+ + UDP-N-acetylmuramoyl-L-alanyl-D-glutamate | cytosol | 6.3.2.9 | APZ00_RS14360 | -
glutamate racemase | L-Glutamate <=> D-Glutamate | cytosol | 5.1.1.3 | APZ00_RS15285 | -

Genes: APZ00_RS14375, APZ00_RS14360, APZ00_RS15285